One subsystem of AGORA2 Enterococcus faecium PC4 1, a genome-scale metabolic model of Enterococcus faecium PC4 1, version 2.01: 18 reactions and 33 genes.

1. Methyltransferase, EC 2.1.1.-
   5 Methyltetrahydropteroyltri L glutamate + S-Adenosyl-L-homocysteine + H+ ⇌ S-Adenosyl-L-methionine + Tetrahydropteroyltri L glutamate  (cytosol)
   Genes: WP_002292037.1 or WP_002320238.1
   MetaNetX MNXR29256

2. S-adenosyl-L-methionine:S-adenosyl-L-methionine 3-amino-3-carboxypropyltransferase
   3 S-Adenosyl-L-methionine ⇌ 3 5-Methylthioadenosine + 4 H+ + Nicotianamine  (cytosol)
   Genes: CUO_RS12510 or WP_002313332.1

3. Adenosylhomocysteinase, EC 3.3.1.1
   S-Adenosyl-L-homocysteine + H2O ⇌ Adenosine + L-homocysteine  (cytosol)
   Genes: CUO_RS08290 or CUO_RS06600 or WP_002319966.1 or WP_002320407.1 or WP_002308201.1 or WP_002300333.1
   MetaNetX MNXR578

4. Cystathionine Beta-Synthase, EC 4.2.1.22
   L-homocysteine + L-serine → L-cystathionine + H2O  (cytosol)
   Genes: 791161.5.1817_5.peg or 791161.5.972_8.peg
   Rhea 10115; KEGG R01290; MetaNetX MNXR97019

5. Cystathionine G-Lyase, EC 4.4.1.1
   L-cystathionine + H2O → 2-Oxobutanoate + L-cysteine + Ammonium  (cytosol)
   Genes: CUO_RS08495
   Rhea 14008; KEGG R01001; MetaNetX MNXR97012

6. Cysteine Desulfhydrase, EC 4.4.1.1
   L-cysteine + H2O → Hydrogen sulfide + Ammonium + Pyruvate  (cytosol)
   Genes: CUO_RS08495 or (WP_002312002.1 or CUO_RS09030)
   MetaNetX MNXR82085

7. cysteine synthase, EC 2.5.1.47
   O-Acetyl-L-serine + Hydrogen sulfide → Acetate + L-cysteine + H+  (cytosol)
   Genes: 791161.5.1817_5.peg or 791161.5.972_8.peg
   MetaNetX MNXR30965

8. cysteine synthase (Thiosulfate), EC 2.5.1.47
   O-Acetyl-L-serine + Reduced thioredoxin + thiosulfate(2-) ⇌ Acetate + L-cysteine + H+ + Sulfite + Oxidized thioredoxin  (cytosol)
   Genes: CUO_RS12510 or WP_002313332.1
   MetaNetX MNXR82091

9. 3-sulfolactate bisulfite-lyase
   3-Sulfolactate ⇌ H+ + Pyruvate + Sulfite  (cytosol)
   Genes: CUO_RS09545 or gloA

10. L-methionine-S-oxide reductase, reversible, EC 1.8.4.13, 1.8.4.14
   L-Methionine Sulfoxide + Reduced thioredoxin ⇌ H2O + L-methionine + Oxidized thioredoxin  (cytosol)
   Genes: CUO_RS16795 or CUO_RS04925 or CUO_RS13260
   MetaNetX MNXR83306

11. Methionine Adenosyltransferase, EC 2.5.1.6
   ATP + H2O + L-methionine → S-Adenosyl-L-methionine + phosphate + Diphosphate  (cytosol)
   Genes: CUO_RS10765
   Rhea 21083; KEGG R00177; MetaNetX MNXR101407

12. cystathionine b-lyase, EC 4.4.1.8
   L-cystathionine + H2O → L-homocysteine + Ammonium + Pyruvate  (cytosol)
   Genes: 791161.5.2177_12.peg
   MetaNetX MNXR93712

13. 5 methyltetrahydropteroyltriglutamate homocysteine S methyltransferase, EC 2.1.1.14
   5 Methyltetrahydropteroyltri L glutamate + L-homocysteine → L-methionine + Tetrahydropteroyltri L glutamate  (cytosol)
   Genes: 791161.5.1136_20.peg
   MetaNetX MNXR7613

14. S-adenosylhomocysteine nucleosidase reversible, EC 3.2.2.9
   S-Adenosyl-L-homocysteine + H2O ⇌ Adenine + S-Ribosyl-L-homocysteine  (cytosol)
   Genes: CUO_RS08170 and CUO_RS08170
   MetaNetX MNXR579

15. S-ribosylhomocysteine cleavage enzyme, EC 4.4.1.21
   S-Ribosyl-L-homocysteine → 4,5-dihydroxy-2,3-pentanedione + L-homocysteine  (cytosol)
   Genes: CUO_RS08500
   MetaNetX MNXR4623

16. 3-Mercaptolactate:NAD+ Oxidoreductase, EC 1.1.1.27
   3-Mercaptolactate + NAD+ ⇌ H+ + 3-mercaptopyruvate + NADH  (cytosol)
   Genes: E6A31_RS12500 or WP_002309279.1 or CUO_RS05935 or CUO_RS12620
   MetaNetX MNXR69411

17. Serine acetyltransferase (EC 2.3.1.30)
   Acetyl-CoA + L-serine → O-Acetyl-L-serine + CoA  (cytosol)
   Genes: 791161.5.1892_1.peg or 791161.5.964_3.peg
   MetaNetX MNXR4808

18. L-Serine Ammonia-Lyase Ec:4.3.1.17
   L-serine → Ammonium + Pyruvate  (cytosol)
   Genes: CUO_RS14035 and CUO_RS14030
   MetaNetX MNXR84190

Genes: WP_002292037.1, WP_002320238.1, CUO_RS08290, CUO_RS06600, WP_002319966.1, WP_002320407.1, WP_002308201.1, WP_002300333.1, CUO_RS08170, CUO_RS12510, WP_002313332.1, CUO_RS08495, WP_002312002.1, CUO_RS09030, 791161.5.1817_5.peg, 791161.5.972_8.peg, 791161.5.2177_12.peg, E6A31_RS12500, WP_002309279.1, CUO_RS05935, CUO_RS12620, CUO_RS10765, CUO_RS16795, CUO_RS04925, CUO_RS13260, 791161.5.1136_20.peg, CUO_RS08500, 791161.5.1892_1.peg, 791161.5.964_3.peg, CUO_RS09545, gloA, CUO_RS14035, CUO_RS14030

Subsystem: Methionine and cysteine metabolism